Cardiolipin Biosynthesis CL(16:0/16:0/18:1(9Z)/22:6(4Z,7Z,10Z,13Z,16Z,19Z)) (SMP0092474, PW093495)

Organism: Rattus norvegicus
Category: Metabolic

Reactions:
1. NADH + Dihydroxyacetone phosphate + Hydrogen Ion => NAD + Glycerol 3-phosphate; enzyme: Glycerol-3-phosphate dehydrogenase [NAD(+)], cytoplasmic (Gpd1l)
2. Palmityl-CoA + Glycerol 3-phosphate => Coenzyme A + LPA(16:0/0:0); enzyme: Glycerol-3-phosphate acyltransferase 2, mitochondrial (Gpat2)
3. Palmityl-CoA + LPA(16:0/0:0) => Coenzyme A + PA(16:0/16:0); enzyme: 1-acylglycerol-3-phosphate O-acyltransferase 1
4. Transport: PA(16:0/16:0) [Mitochondrial Outer Membrane] => PA(16:0/16:0) [Mitochondrial Inner Membrane]
5. Cytidine triphosphate + PA(16:0/16:0) => Pyrophosphate + CDP-DG(16:0/16:0); enzyme: Phosphatidate cytidylyltransferase (Cds2); EC 2.7.7.41
6. Glycerol 3-phosphate + CDP-DG(16:0/16:0) => Cytidine monophosphate + PGP(16:0/16:0); enzyme: CDP-diacylglycerol--glycerol-3-phosphate 3-phosphatidyltransferase (Pgs1); EC 2.7.8.5
7. Water + PGP(16:0/16:0) => PG(16:0/16:0) + Phosphate; enzyme: Phosphatidylglycerophosphatase and protein-tyrosine phosphatase 1 (Ptpmt1)
8. PG(16:0/16:0) + CDP-DG(18:1(9Z)/22:6(4Z,7Z,10Z,13Z,16Z,19Z)) => Cytidine monophosphate + CL(16:0/16:0/18:1(9Z)/22:6(4Z,7Z,10Z,13Z,16Z,19Z)); enzyme: Cardiolipin synthase (CMP-forming) (Crls1)

Linked pathways:
Glycolysis via Dihydroxyacetone phosphate

Proteins:
Phosphatidate cytidylyltransferase (Cds2, G3V8W2); Phosphatidylglycerophosphatase and protein-tyrosine phosphatase 1 (Ptpmt1, G3V7B6); CDP-diacylglycerol--glycerol-3-phosphate 3-phosphatidyltransferase (Pgs1, D4A5W8); Cardiolipin synthase (CMP-forming) (Crls1, Q5U2V5); Glycerol-3-phosphate dehydrogenase [NAD(+)] (Gpd1l, D3ZAP9); Glycerol-3-phosphate acyltransferase 2, mitochondrial (Gpat2, D3ZI76); 1-acylglycerol-3-phosphate O-acyltransferase 1

Metabolites:
CDP-DG(16:0/16:0); CDP-DG(18:1(9Z)/22:6(4Z,7Z,10Z,13Z,16Z,19Z)); CL(16:0/16:0/18:1(9Z)/22:6(4Z,7Z,10Z,13Z,16Z,19Z)); Coenzyme A; Cytidine monophosphate; Cytidine triphosphate; Dihydroxyacetone phosphate; Glycerol 3-phosphate; Hydrogen Ion; LPA(16:0/0:0); NAD; NADH; PA(16:0/16:0); PG(16:0/16:0); PGP(16:0/16:0); Palmityl-CoA; Phosphate; Pyrophosphate; Water

Summary:
Cardiolipin (CL) is an important component of the inner mitochondrial membrane where it constitutes about 20% of the total lipid composition. It is essential for the optimal function of numerous enzymes that are involved in mitochondrial energy metabolism (Wikipedia). Cardiolipin biosynthesis occurs mainly in the mitochondria, but there also exists an alternative synthesis route for CDP-diacylglycerol that takes place in the endoplasmic reticulum. This second route may supplement this pathway. All membrane-localized enzymes are coloured dark green in the image. First, dihydroxyacetone phosphate (or glycerone phosphate) from glycolysis is used by the cytosolic enzyme glycerol-3-phosphate dehydrogenase [NAD(+)] to synthesize sn-glycerol 3-phosphate. Second, the mitochondrial outer membrane enzyme glycerol-3-phosphate acyltransferase esterifies an acyl-group to the sn-1 position of sn-glycerol 3-phosphate to form 1-acyl-sn-glycerol 3-phosphate (lysophosphatidic acid or LPA). Third, the enzyme 1-acyl-sn-glycerol-3-phosphate acyltransferase converts LPA into phosphatidic acid (PA or 1,2-diacyl-sn-glycerol 3-phosphate) by esterifying an acyl-group to the sn-2 position of the glycerol backbone. PA is then transferred to the inner mitochondrial membrane to continue cardiolipin synthesis. Fourth, magnesium-dependent phosphatidate cytidylyltransferase catalyzes the conversion of PA into CDP-diacylglycerol. Fifth, CDP-diacylglycerol--glycerol-3-phosphate 3-phosphatidyltransferase synthesizes phosphatidylglycerophosphate (PGP). Sixth, phosphatidylglycerophosphatase and protein-tyrosine phosphatase dephosphorylates PGP to form phosphatidylglycerol (PG). Last, cardiolipin synthase catalyzes the synthesis of cardiolipin by transferring a phosphatidyl group from a second CDP-diacylglycerol to PG. It requires a divalent metal cation cofactor.